Methane metabolism - Pseudomonas sp. NyZ201
KEGG pathway psny00680
Organism: Pseudomonas sp. NyZ201 (Prokaryotes > Bacteria > other Gammaproteobacteria > Pseudomonas)
The steps and any description are KEGG's general ones. This genome's genes are matched to them by orthology.
Only part of this genome's gene assignments is listed here.
Class: Metabolism > Energy metabolism

[Serine biosynthesis, glycerate-3P => serine (module M00020, complete in this genome)]
1. 3-Phospho-D-glycerate => 3-Phosphonooxypyruvate. 3-Phospho-D-glycerate + NAD+ <=> 3-Phosphonooxypyruvate + NADH + H+ (R01513, EC 1.1.1.95). Catalysed by D-3-phosphoglycerate dehydrogenase / 2-oxoglutarate reductase: serA (ACPFMA_01205), ACPFMA_17185.
2. 3-Phosphonooxypyruvate => O-Phospho-L-serine. O-Phospho-L-serine + 2-Oxoglutarate <=> 3-Phosphonooxypyruvate + L-Glutamate (R04173, EC 2.6.1.52). Catalysed by phosphoserine aminotransferase: serC (ACPFMA_07435).
3. O-Phospho-L-serine => L-Serine. O-Phospho-L-serine + H2O <=> L-Serine + Orthophosphate (R00582, EC 3.1.3.3). Catalysed by phosphoserine phosphatase: serB (ACPFMA_26180); phosphoserine / homoserine phosphotransferase: thrH (ACPFMA_09290).

[Further reactions]
  Hydroxypyruvate => D-Glycerate. D-Glycerate + NAD+ <=> Hydroxypyruvate + NADH + H+ (R01388, EC 1.1.1.29). Catalysed by glycerate dehydrogenase: ACPFMA_24600.
  2-Phospho-D-glycerate <=> Phosphoenolpyruvate. 2-Phospho-D-glycerate <=> Phosphoenolpyruvate + H2O (R00658, EC 4.2.1.11). Catalysed by enolase 1/2/3: eno (ACPFMA_22570).
  Phosphoenolpyruvate => Oxaloacetate. Orthophosphate + Oxaloacetate <=> H2O + Phosphoenolpyruvate + CO2 (R00345, EC 4.1.1.31). Catalysed by phosphoenolpyruvate carboxylase: ppc (ACPFMA_22835).
  Acetyl phosphate <=> Acetyl-CoA. Acetyl-CoA + Orthophosphate <=> CoA + Acetyl phosphate (R00230, EC 2.3.1.8). Catalysed by phosphate acetyltransferase: pta (ACPFMA_24460).
  Glycerone phosphate <=> D-Fructose 1,6-bisphosphate. D-Fructose 1,6-bisphosphate <=> Glycerone phosphate + D-Glyceraldehyde 3-phosphate (R01068, EC 4.1.2.13). Catalysed by fructose-bisphosphate aldolase, class II: fba (ACPFMA_26465).
  2-Phospho-D-glycerate <=> 3-Phospho-D-glycerate (R01518, EC 5.4.2.12). Catalysed by 2,3-bisphosphoglycerate-independent phosphoglycerate mutase: gpmI (ACPFMA_26945).
  Formate => CO2. Formate + NAD+ <=> H+ + CO2 + NADH (R00519, EC 1.17.1.9). Catalysed by formate dehydrogenase major subunit: fdnG (ACPFMA_11485); formate dehydrogenase iron-sulfur subunit: fdxH (ACPFMA_11480).
  Methylamine => Formaldehyde. Methylamine + H2O + 2 Amicyanin <=> Formaldehyde + Ammonia + 2 Reduced amicyanin + 2 H+ (R00606, EC 1.4.9.1). Catalysed by quinohemoprotein amine dehydrogenase: peaA (ACPFMA_24545).
  Formaldehyde => Formate. Formaldehyde + NAD+ + H2O <=> Formate + NADH + H+ (R00604, EC 1.2.1.46). Catalysed by glutathione-independent formaldehyde dehydrogenase: fdhA (ACPFMA_02140).
  S-Formylglutathione => Formate. S-Formylglutathione + H2O <=> Formate + Glutathione (R00527, EC 3.1.2.12). Catalysed by S-formylglutathione hydrolase: fghA (ACPFMA_22545).
  5,6,7,8-Tetrahydromethanopterin + Formaldehyde => 5,10-Methylenetetrahydromethanopterin. 5,6,7,8-Tetrahydromethanopterin + Formaldehyde <=> 5,10-Methylenetetrahydromethanopterin + H2O (R08058, EC 4.2.1.147). Catalysed by 5,6,7,8-tetrahydromethanopterin hydro-lyase: fae (ACPFMA_17425).

[Modules complete in this genome]
  Serine biosynthesis, glycerate-3P => serine (M00020)
